One subsystem of 386894.6 (emmamglass/ProbioticsAndWomensHealth), a genome-scale metabolic model of Streptococcus iniae 9117: 5 reactions and 10 genes.
The model file names no subsystems; reactions are grouped by the subsystem or pathway that their identifiers have in BiGG, VMH, KEGG or MetaCyc, so a group may be only a fragment of its pathway.
Identifiers like sik:K710_1588 are KEGG genes, often of other species, which seem to stand in for this genome's matching genes.

reaction | equation | compartment | EC | gene rule | PMID
Benzoyl phosphate phosphohydrolase | Benzoyl phosphate + H2O → Benzoate + Phosphate + H+ | cytosol | 3.6.1.7 | sik:K710_1588 | -
4-Nitrophenylphosphatase | 4-Nitrophenyl phosphate + H2O ⇌ PNP + Phosphate | cytosol | 3.1.3.1, 3.1.3.2, 3.1.3.41 | sik:K710_0796 or bph:Bphy_7446 | -
(S)-2-Hydroxy-2-Phenylacetate:Acceptor 2-Oxidoreductase | (S)-Mandelate + FMN ⇌ Benzoylformate + FMNH2 | cytosol | 1.1.99.31 | bhm:D558_0941 | -
Acylamide aminohydrolase | Benzamide + H2O → NH3 + Benzoate | cytosol | 3.5.1.4 | lagg:B0E33_10030 or vei:Veis_0353 or sik:K710_0273 or sik:K710_0855 or fbt:D770_25305 | -
vanillin:NAD oxidoreductase | Vanillin + H2O + NAD ⇌ Vanillate + NADH + 2 H+ | cytosol | 1.2.1.67 | phr:C6569_00880 | -

Subsystem: Aminobenzoate degradation